One subsystem of model_Cparapsilosis_Clean (Jeong-Ih-Shin/polymicrobial-otitis-gem), a genome-scale metabolic model of an organism or community that the file does not name: 23 reactions and 21 genes.

reaction | equation | compartment | EC | gene rule | PMID
Serotonin + Oxygen <=> Formyl-5-hydroxykynurenamine | C00007_Oxygen + C00780_Serotonin <-> C05647_Formyl-5-hydroxykynurenamine | cytoplasmic | 1.13.11.52 | CPAR2_100040 | -
L-Tryptophan + Oxygen => L-Formylkynurenine | C00078_L-Tryptophan + C00007_Oxygen -> C02700_L-Formylkynurenine | cytoplasmic | 1.13.11.52, 1.13.11.11 | CPAR2_100040 | -
L-Formylkynurenine + H2O <=> Formylanthranilate + L-Alanine | C02700_L-Formylkynurenine + C00001 <-> C05653_Formylanthranilate + C00041_L-Alanine | cytoplasmic | 3.7.1.3 | CPAR2_207220 | -
L-Kynurenine + H2O <=> Anthranilate + L-Alanine | C00328_L-Kynurenine + C00001 <-> C00108_Anthranilate + C00041_L-Alanine | cytoplasmic | 3.7.1.3 | CPAR2_207220 | -
Formylanthranilate + H2O <=> Formate + Anthranilate | C05653_Formylanthranilate + C00001 <-> C00058_Formate + C00108_Anthranilate | cytoplasmic | 3.5.1.9 | CPAR2_700520 | -
5-Hydroxy-N-formylkynurenine + H2O <=> 5-Hydroxykynurenine + Formate | C05648_5-Hydroxy-N-formylkynurenine + C00001 <-> C05651_5-Hydroxykynurenine + C00058_Formate | cytoplasmic | 3.5.1.9 | CPAR2_700520 | -
H2O + L-Formylkynurenine <=> L-Kynurenine + Formate | C00001 + C02700_L-Formylkynurenine <-> C00328_L-Kynurenine + C00058_Formate | cytoplasmic | 3.5.1.9 | CPAR2_700520 | -
L-Kynurenine + Oxygen + NADPH + H+ => 3-Hydroxy-L-kynurenine + NADP+ + H2O | C00328_L-Kynurenine + C00005_NADPH + C00007_Oxygen + C00080_H+ -> C00006_NADP+ + C00001 + C03227_3-Hydroxy-L-kynurenine | cytoplasmic | 1.14.13.9 | CPAR2_504050 | -
3-Hydroxy-L-kynurenine + H2O => 3-Hydroxyanthranilate + L-Alanine | C03227_3-Hydroxy-L-kynurenine + C00001 -> C00632_3-Hydroxyanthranilate + C00041_L-Alanine | cytoplasmic | 3.7.1.3 | CPAR2_207220 | -
3-Hydroxyanthranilate + Oxygen => 2-Amino-3-carboxymuconate semialdehyde | C00007_Oxygen + C00632_3-Hydroxyanthranilate -> C04409_2-Amino-3-carboxymuconate semialdehyde | cytoplasmic | 1.13.11.6 | CPAR2_204460 | -
2-Amino-3-carboxymuconate semialdehyde => Quinolinate + H2O | C04409_2-Amino-3-carboxymuconate semialdehyde -> C03722_Quinolinate + C00001 | cytoplasmic | - | - | -
Melatonin + [Reduced NADPH---hemoprotein reductase] + Oxygen <=> 6-Hydroxymelatonin + [Oxidized NADPH---hemoprotein reductase] + H2O | C03024_[Reduced NADPH---hemoprotein reductase] + C00007_Oxygen + C01598_Melatonin + 2 C00080_H+ <-> C05643_6-Hydroxymelatonin + C00001 + C03161_[Oxidized NADPH---hemoprotein reductase] | cytoplasmic | 1.14.14.1 | CPAR2_500140 | -
H2O + Oxygen + L-Tryptophan <=> Ammonia + Indolepyruvate + Hydrogen peroxide | C00078_L-Tryptophan + C00007_Oxygen + C00001 <-> C00014_Ammonia + C00027_Hydrogen peroxide + C00331_Indolepyruvate | cytoplasmic | 1.4.3.2 | CPAR2_704320 | -
3-Indoleacetonitrile + 2 H2O <=> Indole-3-acetate + Ammonia | C02938_3-Indoleacetonitrile + 2 C00001 <-> C00014_Ammonia + C00954_Indole-3-acetate | cytoplasmic | 3.5.5.1 | CPAR2_303130 | -
Indole-3-acetaldehyde + NAD+ + H2O <=> Indole-3-acetate + NADH + H+ | C00637_Indole-3-acetaldehyde + C00003_NAD+ + C00001 <-> C00004_NADH + C00954_Indole-3-acetate + C00080_H+ | cytoplasmic | 1.2.1.3 | CPAR2_109500 or CPAR2_702980 or CPAR2_203980 | -
2-Oxoadipate + CoA + NAD+ <=> Glutaryl-CoA + CO2 + NADH + H+ | C00010_CoA + C00322_2-Oxoadipate + C00003_NAD+ <-> C00004_NADH + C00527_Glutaryl-CoA + C00080_H+ + C00011 | cytoplasmic | 2.3.1.61 | - | -
5-Hydroxyindoleacetaldehyde + NAD+ + H2O <=> 5-Hydroxyindoleacetate + H+ + NADH | C00003_NAD+ + C05634_5-Hydroxyindoleacetaldehyde + C00001 <-> C00004_NADH + C05635_5-Hydroxyindoleacetate + C00080_H+ | cytoplasmic | 1.2.1.3 | CPAR2_702980 or CPAR2_203980 or CPAR2_109500 | -
Indolepyruvate => Indole-3-acetaldehyde + CO2 | C00331_Indolepyruvate -> C00637_Indole-3-acetaldehyde + C00011 | cytoplasmic | 4.1.1.74, 4.1.1.43 | CPAR2_203270 or CPAR2_203270 | -
(Indol-3-yl)acetamide + H2O => Indole-3-acetate + Ammonia | C02693_(Indol-3-yl)acetamide + C00001 -> C00014_Ammonia + C00954_Indole-3-acetate | cytoplasmic | 3.5.1.4 | CPAR2_703570 or CPAR2_703580 or CPAR2_703590 | -
3-Hydroxy-L-kynurenine + 2-Oxoglutarate <=> 4-(2-Amino-3-hydroxyphenyl)-2,4-dioxobutanoate + L-Glutamate | C00026_2-Oxoglutarate + C03227_3-Hydroxy-L-kynurenine <-> C05645_4-(2-Amino-3-hydroxyphenyl)-2,4-dioxobutanoate + C00025_L-Glutamate | cytoplasmic | 2.6.1.7 | CPAR2_500520 or CPAR2_210710 | -
2 Acetyl-CoA <=> CoA + Acetoacetyl-CoA | 2 C00024_Acetyl-CoA <-> C00010_CoA + C00332_Acetoacetyl-CoA | cytoplasmic | 2.3.1.9, 2.3.1.16 | CPAR2_800020 or CPAR2_212810 or CPAR2_503690 or CPAR2_212970 | -
Melatonin + Oxygen <=> Formyl-N-acetyl-5-methoxykynurenamine | C00007_Oxygen + C01598_Melatonin <-> C05642_Formyl-N-acetyl-5-methoxykynurenamine | cytoplasmic | 1.13.11.52 | CPAR2_100040 | -
5-Hydroxy-L-tryptophan + Oxygen <=> 5-Hydroxy-N-formylkynurenine | C00007_Oxygen + C00643_5-Hydroxy-L-tryptophan <-> C05648_5-Hydroxy-N-formylkynurenine | cytoplasmic | 1.13.11.52 | CPAR2_100040 | -

Genes: CPAR2_207220, CPAR2_504050, CPAR2_700520, CPAR2_500140, CPAR2_203270, CPAR2_704320, CPAR2_204460, CPAR2_703570, CPAR2_703580, CPAR2_703590, CPAR2_303130, CPAR2_100040, CPAR2_500520, CPAR2_210710, CPAR2_800020, CPAR2_212810, CPAR2_503690, CPAR2_212970, CPAR2_109500, CPAR2_702980, CPAR2_203980

Subsystem: Tryptophan metabolism